A KEGG organism pathway
Organism: Mycobacterium spongiae (Prokaryotes > Bacteria > Actinomycetota > Mycobacterium) (part 1 of 8)
Projected from a reference pathway through KEGG orthologs, so not all of it need apply to this organism.

Reaction sequence 1:
1. Acetyl-[acyl-carrier protein] + Malonyl-[acyl-carrier protein] <=> Acetoacetyl-[acp]. Acetyl-[acyl-carrier protein] + Malonyl-[acyl-carrier protein] <=> Acetoacetyl-[acp] + CO2 + Acyl-carrier protein (R04355, EC 2.3.1.-). Catalysed by fatty acid synthase, bacteria type: F6B93_15935.
2. Acetoacetyl-[acp] <=> (3R)-3-Hydroxybutanoyl-[acyl-carrier protein]. (3R)-3-Hydroxybutanoyl-[acyl-carrier protein] + NADP+ <=> Acetoacetyl-[acp] + NADPH + H+ (R04533, EC 1.1.1.100, 2.3.1.-). Catalysed by 3-oxoacyl-[acyl-carrier protein] reductase: F6B93_01920, F6B93_12870, fabG (F6B93_16140); fatty acid synthase, bacteria type: F6B93_15935.
3. (3R)-3-Hydroxybutanoyl-[acyl-carrier protein] <=> But-2-enoyl-[acyl-carrier protein]. (3R)-3-Hydroxybutanoyl-[acyl-carrier protein] <=> But-2-enoyl-[acyl-carrier protein] + H2O (R04428, EC 2.3.1.-). Catalysed by fatty acid synthase, bacteria type: F6B93_15935.
4. But-2-enoyl-[acyl-carrier protein] <=> Butyryl-[acp]. Butyryl-[acp] + NAD+ <=> But-2-enoyl-[acyl-carrier protein] + NADH + H+ (R04429, EC 2.3.1.-). Catalysed by fatty acid synthase, bacteria type: F6B93_15935.
5. Butyryl-[acp] + Malonyl-[acyl-carrier protein] <=> 3-Oxohexanoyl-[acp]. Butyryl-[acp] + Malonyl-[acyl-carrier protein] <=> 3-Oxohexanoyl-[acp] + CO2 + Acyl-carrier protein (R04952, EC 2.3.1.-). Catalysed by fatty acid synthase, bacteria type: F6B93_15935.
6. 3-Oxohexanoyl-[acp] <=> (3R)-3-Hydroxyhexanoyl-[acyl-carrier protein]. (3R)-3-Hydroxyhexanoyl-[acyl-carrier protein] + NADP+ <=> 3-Oxohexanoyl-[acp] + NADPH + H+ (R04953, EC 1.1.1.100, 2.3.1.-). Catalysed by 3-oxoacyl-[acyl-carrier protein] reductase: F6B93_01920, F6B93_12870, fabG; fatty acid synthase, bacteria type: F6B93_15935.
7. (3R)-3-Hydroxyhexanoyl-[acyl-carrier protein] <=> trans-Hex-2-enoyl-[acp]. (3R)-3-Hydroxyhexanoyl-[acyl-carrier protein] <=> trans-Hex-2-enoyl-[acp] + H2O (R04954, EC 2.3.1.-). Catalysed by fatty acid synthase, bacteria type: F6B93_15935.
8. trans-Hex-2-enoyl-[acp] <=> Hexanoyl-[acp]. Hexanoyl-[acp] + NAD+ <=> trans-Hex-2-enoyl-[acp] + NADH + H+ (R04955, EC 2.3.1.-). Catalysed by fatty acid synthase, bacteria type: F6B93_15935.
9. Hexanoyl-[acp] + Malonyl-[acyl-carrier protein] <=> 3-Oxooctanoyl-[acp]. Hexanoyl-[acp] + Malonyl-[acyl-carrier protein] <=> 3-Oxooctanoyl-[acp] + CO2 + Acyl-carrier protein (R04957, EC 2.3.1.-). Catalysed by fatty acid synthase, bacteria type: F6B93_15935.
10. 3-Oxooctanoyl-[acp] <=> (3R)-3-Hydroxyoctanoyl-[acyl-carrier protein]. (3R)-3-Hydroxyoctanoyl-[acyl-carrier protein] + NADP+ <=> 3-Oxooctanoyl-[acp] + NADPH + H+ (R04536, EC 1.1.1.100, 2.3.1.-). Catalysed by 3-oxoacyl-[acyl-carrier protein] reductase: F6B93_01920, F6B93_12870, fabG; fatty acid synthase, bacteria type: F6B93_15935.
11. (3R)-3-Hydroxyoctanoyl-[acyl-carrier protein] <=> trans-Oct-2-enoyl-[acp]. (3R)-3-Hydroxyoctanoyl-[acyl-carrier protein] <=> trans-Oct-2-enoyl-[acp] + H2O (R04537, EC 2.3.1.-). Catalysed by fatty acid synthase, bacteria type: F6B93_15935.
12. trans-Oct-2-enoyl-[acp] <=> Octanoyl-[acp]. Octanoyl-[acp] + NAD+ <=> trans-Oct-2-enoyl-[acp] + NADH + H+ (R04958, EC 2.3.1.-). Catalysed by fatty acid synthase, bacteria type: F6B93_15935.
13. Octanoyl-[acp] + Malonyl-[acyl-carrier protein] <=> 3-Oxodecanoyl-[acp]. Octanoyl-[acp] + Malonyl-[acyl-carrier protein] <=> 3-Oxodecanoyl-[acp] + CO2 + Acyl-carrier protein (R04960, EC 2.3.1.-). Catalysed by fatty acid synthase, bacteria type: F6B93_15935.
14. 3-Oxodecanoyl-[acp] <=> (3R)-3-Hydroxydecanoyl-[acyl-carrier protein]. (3R)-3-Hydroxydecanoyl-[acyl-carrier protein] + NADP+ <=> 3-Oxodecanoyl-[acp] + NADPH (R04534, EC 1.1.1.100, 2.3.1.-). Catalysed by 3-oxoacyl-[acyl-carrier protein] reductase: F6B93_01920, F6B93_12870, fabG; fatty acid synthase, bacteria type: F6B93_15935.
15. (3R)-3-Hydroxydecanoyl-[acyl-carrier protein] <=> trans-Dec-2-enoyl-[acp]. (3R)-3-Hydroxydecanoyl-[acyl-carrier protein] <=> trans-Dec-2-enoyl-[acp] + H2O (R04535, EC 2.3.1.-). Catalysed by fatty acid synthase, bacteria type: F6B93_15935.
16. trans-Dec-2-enoyl-[acp] <=> Decanoyl-[acp]. Decanoyl-[acp] + NAD+ <=> trans-Dec-2-enoyl-[acp] + NADH + H+ (R04961, EC 2.3.1.-). Catalysed by fatty acid synthase, bacteria type: F6B93_15935.
17. Decanoyl-[acp] + Malonyl-[acyl-carrier protein] <=> 3-Oxododecanoyl-[acp]. Decanoyl-[acp] + Malonyl-[acyl-carrier protein] <=> 3-Oxododecanoyl-[acp] + CO2 + Acyl-carrier protein (R04963, EC 2.3.1.-). Catalysed by fatty acid synthase, bacteria type: F6B93_15935.
18. 3-Oxododecanoyl-[acp] <=> (3R)-3-Hydroxydodecanoyl-[acyl-carrier protein]. (3R)-3-Hydroxydodecanoyl-[acyl-carrier protein] + NADP+ <=> 3-Oxododecanoyl-[acp] + NADPH + H+ (R04964, EC 1.1.1.100, 2.3.1.-). Catalysed by 3-oxoacyl-[acyl-carrier protein] reductase: F6B93_01920, F6B93_12870, fabG; fatty acid synthase, bacteria type: F6B93_15935.
19. (3R)-3-Hydroxydodecanoyl-[acyl-carrier protein] <=> trans-Dodec-2-enoyl-[acp]. (3R)-3-Hydroxydodecanoyl-[acyl-carrier protein] <=> trans-Dodec-2-enoyl-[acp] + H2O (R04965, EC 2.3.1.-). Catalysed by fatty acid synthase, bacteria type: F6B93_15935.
20. trans-Dodec-2-enoyl-[acp] <=> Dodecanoyl-[acyl-carrier protein]. Dodecanoyl-[acyl-carrier protein] + NAD+ <=> trans-Dodec-2-enoyl-[acp] + NADH + H+ (R04724, EC 2.3.1.-). Catalysed by fatty acid synthase, bacteria type: F6B93_15935.
21. Dodecanoyl-[acyl-carrier protein] + Malonyl-[acyl-carrier protein] <=> 3-Oxotetradecanoyl-[acp]. Dodecanoyl-[acyl-carrier protein] + Malonyl-[acyl-carrier protein] <=> 3-Oxotetradecanoyl-[acp] + CO2 + Acyl-carrier protein (R04726, EC 2.3.1.-). Catalysed by fatty acid synthase, bacteria type: F6B93_15935.
22. 3-Oxotetradecanoyl-[acp] <=> (3R)-3-Hydroxytetradecanoyl-[acyl-carrier protein]. (3R)-3-Hydroxytetradecanoyl-[acyl-carrier protein] + NADP+ <=> 3-Oxotetradecanoyl-[acp] + NADPH + H+ (R04566, EC 1.1.1.100, 2.3.1.-). Catalysed by 3-oxoacyl-[acyl-carrier protein] reductase: F6B93_01920, F6B93_12870, fabG; fatty acid synthase, bacteria type: F6B93_15935.
23. (3R)-3-Hydroxytetradecanoyl-[acyl-carrier protein] <=> trans-Tetradec-2-enoyl-[acp]. (3R)-3-Hydroxytetradecanoyl-[acyl-carrier protein] <=> trans-Tetradec-2-enoyl-[acp] + H2O (R04568, EC 2.3.1.-). Catalysed by fatty acid synthase, bacteria type: F6B93_15935.
24. trans-Tetradec-2-enoyl-[acp] <=> Tetradecanoyl-[acp]. Tetradecanoyl-[acp] + NAD+ <=> trans-Tetradec-2-enoyl-[acp] + NADH + H+ (R04966, EC 2.3.1.-). Catalysed by fatty acid synthase, bacteria type: F6B93_15935.
25. Tetradecanoyl-[acp] + Malonyl-[acyl-carrier protein] <=> 3-Oxohexadecanoyl-[acp]. Tetradecanoyl-[acp] + Malonyl-[acyl-carrier protein] <=> 3-Oxohexadecanoyl-[acp] + CO2 + Acyl-carrier protein (R04968, EC 2.3.1.-). Catalysed by fatty acid synthase, bacteria type: F6B93_15935.
26. 3-Oxohexadecanoyl-[acp] <=> (3R)-3-Hydroxypalmitoyl-[acyl-carrier protein]. (3R)-3-Hydroxypalmitoyl-[acyl-carrier protein] + NADP+ <=> 3-Oxohexadecanoyl-[acp] + NADPH + H+ (R04543, EC 1.1.1.100, 2.3.1.-). Catalysed by 3-oxoacyl-[acyl-carrier protein] reductase: F6B93_01920, F6B93_12870, fabG; fatty acid synthase, bacteria type: F6B93_15935.
27. (3R)-3-Hydroxypalmitoyl-[acyl-carrier protein] <=> trans-Hexadec-2-enoyl-[acp]. (3R)-3-Hydroxypalmitoyl-[acyl-carrier protein] <=> trans-Hexadec-2-enoyl-[acp] + H2O (R04544, EC 2.3.1.-). Catalysed by fatty acid synthase, bacteria type: F6B93_15935.
28. trans-Hexadec-2-enoyl-[acp] <=> Hexadecanoyl-[acp]. Hexadecanoyl-[acp] + NAD+ <=> trans-Hexadec-2-enoyl-[acp] + NADH + H+ (R04969, EC 2.3.1.-). Catalysed by fatty acid synthase, bacteria type: F6B93_15935.

Reaction sequence 2 (genes listed for only part of it):
1. Palmitoyl-CoA <=> trans-Hexadec-2-enoyl-CoA. Palmitoyl-CoA + FAD <=> trans-Hexadec-2-enoyl-CoA + FADH2 (R01279, EC 1.3.3.6, 1.3.8.7, 1.3.8.8). Catalysed by acyl-CoA oxidase: F6B93_14805; acyl-CoA dehydrogenase: F6B93_00855, F6B93_01250, F6B93_01385, F6B93_01850, F6B93_06120, F6B93_06185, F6B93_18260, F6B93_19125, F6B93_21650; long-chain-acyl-CoA dehydrogenase: F6B93_08055.
2. trans-Hexadec-2-enoyl-CoA <=> (S)-3-Hydroxyhexadecanoyl-CoA. (S)-3-Hydroxyhexadecanoyl-CoA <=> trans-Hexadec-2-enoyl-CoA + H2O (R04738, EC 4.2.1.17). Catalysed by enoyl-CoA hydratase: F6B93_06705, F6B93_09455, F6B93_15725, F6B93_17610; 3-hydroxyacyl-CoA dehydrogenase / enoyl-CoA hydratase / 3-hydroxybutyryl-CoA epimerase: F6B93_18915.
3. (S)-3-Hydroxyhexadecanoyl-CoA <=> 3-Oxopalmitoyl-CoA. (S)-3-Hydroxyhexadecanoyl-CoA + NAD+ <=> 3-Oxopalmitoyl-CoA + NADH + H+ (R04737, EC 1.1.1.35). Catalysed by 3-hydroxyacyl-CoA dehydrogenase / enoyl-CoA hydratase / 3-hydroxybutyryl-CoA epimerase: F6B93_18915.
4. 3-Oxopalmitoyl-CoA <=> Tetradecanoyl-CoA + Acetyl-CoA. Tetradecanoyl-CoA + Acetyl-CoA <=> CoA + 3-Oxopalmitoyl-CoA (R03991, EC 2.3.1.16). Catalysed by acetyl-CoA acyltransferase: F6B93_00745, F6B93_07765, F6B93_19115, F6B93_20345, F6B93_20425.
5. Tetradecanoyl-CoA <=> trans-Tetradec-2-enoyl-CoA. Tetradecanoyl-CoA + FAD <=> trans-Tetradec-2-enoyl-CoA + FADH2 (R03990, EC 1.3.3.6, 1.3.8.7, 1.3.8.8). Catalysed by acyl-CoA oxidase: F6B93_14805; acyl-CoA dehydrogenase: F6B93_00855, F6B93_01250, F6B93_01385, F6B93_01850, F6B93_06120, F6B93_06185, F6B93_18260, F6B93_19125, F6B93_21650; long-chain-acyl-CoA dehydrogenase: F6B93_08055.
6. trans-Tetradec-2-enoyl-CoA <=> (S)-3-Hydroxytetradecanoyl-CoA. (S)-3-Hydroxytetradecanoyl-CoA <=> trans-Tetradec-2-enoyl-CoA + H2O (R04740, EC 4.2.1.17). Catalysed by enoyl-CoA hydratase: F6B93_06705, F6B93_09455, F6B93_15725, F6B93_17610; 3-hydroxyacyl-CoA dehydrogenase / enoyl-CoA hydratase / 3-hydroxybutyryl-CoA epimerase: F6B93_18915.
7. (S)-3-Hydroxytetradecanoyl-CoA <=> 3-Oxotetradecanoyl-CoA. (S)-3-Hydroxytetradecanoyl-CoA + NAD+ <=> 3-Oxotetradecanoyl-CoA + NADH (R04739, EC 1.1.1.35). Catalysed by 3-hydroxyacyl-CoA dehydrogenase / enoyl-CoA hydratase / 3-hydroxybutyryl-CoA epimerase: F6B93_18915.
8. 3-Oxotetradecanoyl-CoA <=> Lauroyl-CoA + Acetyl-CoA. Lauroyl-CoA + Acetyl-CoA <=> CoA + 3-Oxotetradecanoyl-CoA (R03858, EC 2.3.1.16). Catalysed by acetyl-CoA acyltransferase: F6B93_00745, F6B93_07765, F6B93_19115, F6B93_20345, F6B93_20425.
9. Lauroyl-CoA <=> 2-trans-Dodecenoyl-CoA. Lauroyl-CoA + FAD <=> 2-trans-Dodecenoyl-CoA + FADH2 (R03857, EC 1.3.3.6, 1.3.8.7, 1.3.8.8). Catalysed by acyl-CoA oxidase: F6B93_14805; acyl-CoA dehydrogenase: F6B93_00855, F6B93_01250, F6B93_01385, F6B93_01850, F6B93_06120, F6B93_06185, F6B93_18260, F6B93_19125, F6B93_21650; long-chain-acyl-CoA dehydrogenase: F6B93_08055.
10. 2-trans-Dodecenoyl-CoA <=> (S)-3-Hydroxydodecanoyl-CoA. (S)-3-Hydroxydodecanoyl-CoA <=> 2-trans-Dodecenoyl-CoA + H2O (R04170, EC 4.2.1.17). Catalysed by enoyl-CoA hydratase: F6B93_06705, F6B93_09455, F6B93_15725, F6B93_17610; 3-hydroxyacyl-CoA dehydrogenase / enoyl-CoA hydratase / 3-hydroxybutyryl-CoA epimerase: F6B93_18915.
11. (S)-3-Hydroxydodecanoyl-CoA <=> 3-Oxododecanoyl-CoA. (S)-3-Hydroxydodecanoyl-CoA + NAD+ <=> 3-Oxododecanoyl-CoA + NADH + H+ (R04741, EC 1.1.1.35). Catalysed by 3-hydroxyacyl-CoA dehydrogenase / enoyl-CoA hydratase / 3-hydroxybutyryl-CoA epimerase: F6B93_18915.
12. 3-Oxododecanoyl-CoA <=> Decanoyl-CoA + Acetyl-CoA. Decanoyl-CoA + Acetyl-CoA <=> CoA + 3-Oxododecanoyl-CoA (R04742, EC 2.3.1.16). Catalysed by acetyl-CoA acyltransferase: F6B93_00745, F6B93_07765, F6B93_19115, F6B93_20345, F6B93_20425.
13. Decanoyl-CoA <=> trans-Dec-2-enoyl-CoA. Decanoyl-CoA + FAD <=> trans-Dec-2-enoyl-CoA + FADH2 (R04754, EC 1.3.3.6, 1.3.8.7, 1.3.8.8). Catalysed by acyl-CoA oxidase: F6B93_14805; acyl-CoA dehydrogenase: F6B93_00855, F6B93_01250, F6B93_01385, F6B93_01850, F6B93_06120, F6B93_06185, F6B93_18260, F6B93_19125, F6B93_21650; long-chain-acyl-CoA dehydrogenase: F6B93_08055.
14. trans-Dec-2-enoyl-CoA <=> (S)-Hydroxydecanoyl-CoA. (S)-Hydroxydecanoyl-CoA <=> trans-Dec-2-enoyl-CoA + H2O (R04744, EC 4.2.1.17). Catalysed by enoyl-CoA hydratase: F6B93_06705, F6B93_09455, F6B93_15725, F6B93_17610; 3-hydroxyacyl-CoA dehydrogenase / enoyl-CoA hydratase / 3-hydroxybutyryl-CoA epimerase: F6B93_18915.
15. (S)-Hydroxydecanoyl-CoA <=> 3-Oxodecanoyl-CoA. Reaction R04743. No gene is listed for this step.
16. 3-Oxodecanoyl-CoA <=> Octanoyl-CoA + Acetyl-CoA. Octanoyl-CoA + Acetyl-CoA <=> CoA + 3-Oxodecanoyl-CoA (R03778, EC 2.3.1.16). Catalysed by acetyl-CoA acyltransferase: F6B93_00745, F6B93_07765, F6B93_19115, F6B93_20345, F6B93_20425.
17. Octanoyl-CoA <=> trans-Oct-2-enoyl-CoA. Octanoyl-CoA + FAD <=> trans-Oct-2-enoyl-CoA + FADH2 (R03777, EC 1.3.3.6, 1.3.8.7, 1.3.8.8). Catalysed by acyl-CoA oxidase: F6B93_14805; acyl-CoA dehydrogenase: F6B93_00855, F6B93_01250, F6B93_01385, F6B93_01850, F6B93_06120, F6B93_06185, F6B93_18260, F6B93_19125, F6B93_21650; long-chain-acyl-CoA dehydrogenase: F6B93_08055.
18. trans-Oct-2-enoyl-CoA <=> (S)-3-Hydroxyoctanoyl-CoA. (S)-3-Hydroxyoctanoyl-CoA <=> trans-Oct-2-enoyl-CoA + H2O (R04746, EC 4.2.1.17). Catalysed by enoyl-CoA hydratase: F6B93_06705, F6B93_09455, F6B93_15725, F6B93_17610; 3-hydroxyacyl-CoA dehydrogenase / enoyl-CoA hydratase / 3-hydroxybutyryl-CoA epimerase: F6B93_18915.
19. (S)-3-Hydroxyoctanoyl-CoA <=> 3-Oxooctanoyl-CoA. (S)-3-Hydroxyoctanoyl-CoA + NAD+ <=> 3-Oxooctanoyl-CoA + NADH + H+ (R04745, EC 1.1.1.35). Catalysed by 3-hydroxyacyl-CoA dehydrogenase / enoyl-CoA hydratase / 3-hydroxybutyryl-CoA epimerase: F6B93_18915.
20. 3-Oxooctanoyl-CoA <=> Hexanoyl-CoA + Acetyl-CoA. Hexanoyl-CoA + Acetyl-CoA <=> CoA + 3-Oxooctanoyl-CoA (R04747, EC 2.3.1.16). Catalysed by acetyl-CoA acyltransferase: F6B93_00745, F6B93_07765, F6B93_19115, F6B93_20345, F6B93_20425.
21. Hexanoyl-CoA <=> trans-Hex-2-enoyl-CoA. Hexanoyl-CoA + FAD <=> trans-Hex-2-enoyl-CoA + FADH2 (R04751, EC 1.3.3.6, 1.3.8.7, 1.3.8.8). Catalysed by acyl-CoA oxidase: F6B93_14805; acyl-CoA dehydrogenase: F6B93_00855, F6B93_01250, F6B93_01385, F6B93_01850, F6B93_06120, F6B93_06185, F6B93_18260, F6B93_19125, F6B93_21650; long-chain-acyl-CoA dehydrogenase: F6B93_08055.
22. trans-Hex-2-enoyl-CoA <=> (S)-Hydroxyhexanoyl-CoA. (S)-Hydroxyhexanoyl-CoA <=> trans-Hex-2-enoyl-CoA + H2O (R04749, EC 4.2.1.17). Catalysed by enoyl-CoA hydratase: F6B93_06705, F6B93_09455, F6B93_15725, F6B93_17610; 3-hydroxyacyl-CoA dehydrogenase / enoyl-CoA hydratase / 3-hydroxybutyryl-CoA epimerase: F6B93_18915.
23. (S)-Hydroxyhexanoyl-CoA <=> 3-Oxohexanoyl-CoA. (S)-Hydroxyhexanoyl-CoA + NAD+ <=> 3-Oxohexanoyl-CoA + NADH + H+ (R04748, EC 1.1.1.35). Catalysed by 3-hydroxyacyl-CoA dehydrogenase / enoyl-CoA hydratase / 3-hydroxybutyryl-CoA epimerase: F6B93_18915.
24. 3-Oxohexanoyl-CoA <=> Butanoyl-CoA + Acetyl-CoA. Acetyl-CoA + Butanoyl-CoA <=> CoA + 3-Oxohexanoyl-CoA (R01177, EC 2.3.1.16, 2.3.1.9). Catalysed by acetyl-CoA C-acetyltransferase: F6B93_01925, F6B93_11385, F6B93_12035, F6B93_16135, F6B93_16295, F6B93_17595, F6B93_18655, F6B93_18920, F6B93_20230; acetyl-CoA acyltransferase: F6B93_00745, F6B93_07765, F6B93_19115, F6B93_20345, F6B93_20425.
25. Butanoyl-CoA <=> Crotonoyl-CoA. Butanoyl-CoA + FAD <=> FADH2 + Crotonoyl-CoA (R01175, EC 1.3.3.6, 1.3.8.7). Catalysed by acyl-CoA oxidase: F6B93_14805; acyl-CoA dehydrogenase: F6B93_00855, F6B93_01250, F6B93_01385, F6B93_01850, F6B93_06120, F6B93_06185, F6B93_18260, F6B93_19125, F6B93_21650.
26. Crotonoyl-CoA <=> (S)-3-Hydroxybutanoyl-CoA. (S)-3-Hydroxybutanoyl-CoA <=> Crotonoyl-CoA + H2O (R03026, EC 4.2.1.150, 4.2.1.17). Catalysed by enoyl-CoA hydratase: F6B93_06705, F6B93_09455, F6B93_15725, F6B93_17610; short-chain-enoyl-CoA hydratase: F6B93_18290; 3-hydroxyacyl-CoA dehydrogenase / enoyl-CoA hydratase / 3-hydroxybutyryl-CoA epimerase: F6B93_18915.
27. (S)-3-Hydroxybutanoyl-CoA <=> Acetoacetyl-CoA. (S)-3-Hydroxybutanoyl-CoA + NAD+ <=> Acetoacetyl-CoA + NADH + H+ (R01975, EC 1.1.1.35). Catalysed by 3-hydroxyacyl-CoA dehydrogenase / enoyl-CoA hydratase / 3-hydroxybutyryl-CoA epimerase: F6B93_18915.
28. Acetoacetyl-CoA <=> Acetyl-CoA. 2 Acetyl-CoA <=> CoA + Acetoacetyl-CoA (R00238, EC 2.3.1.16, 2.3.1.9). Catalysed by acetyl-CoA C-acetyltransferase: F6B93_01925, F6B93_11385, F6B93_12035, F6B93_16135, F6B93_16295, F6B93_17595, F6B93_18655, F6B93_18920, F6B93_20230; acetyl-CoA acyltransferase: F6B93_00745, F6B93_07765, F6B93_19115, F6B93_20345, F6B93_20425.

Reaction sequence 3:
1. Acetyl-CoA <=> Malonyl-CoA. ATP + Acetyl-CoA + HCO3- <=> ADP + Orthophosphate + Malonyl-CoA (R00742, EC 6.4.1.2). Catalysed by acetyl-CoA carboxylase biotin carboxyl carrier protein: F6B93_05690; acetyl-CoA/propionyl-CoA/long-chain acyl-CoA carboxylase, biotin carboxylase, biotin carboxyl carrier protein: F6B93_05355; acetyl-CoA/propionyl-CoA carboxylase carboxyl transferase subunit: F6B93_13975.
2. Malonyl-CoA + Acyl-carrier protein <=> Malonyl-[acyl-carrier protein]. Malonyl-CoA + Acyl-carrier protein <=> CoA + Malonyl-[acyl-carrier protein] (R01626, EC 2.3.1.39, 2.3.1.-). Catalysed by [acyl-carrier-protein] S-malonyltransferase: F6B93_04070, F6B93_13955; fatty acid synthase, bacteria type: F6B93_15935.
3. Long-chain acyl-CoA + Malonyl-[acyl-carrier protein] => Long-chain 3-oxoacyl-[acyl-carrier protein]. Long-chain acyl-CoA + Malonyl-[acyl-carrier protein] <=> Long-chain 3-oxoacyl-[acyl-carrier protein] + CoA + CO2 (R13257, EC 2.3.1.301). Catalysed by mycobacterial beta-ketoacyl-[acyl-carrier protein] synthase III: fabH (F6B93_03570).
4. From the product of step 2: Long-chain acyl-[acyl-carrier protein] + Malonyl-[acyl-carrier protein] => Long-chain 3-oxoacyl-[acyl-carrier protein]. Long-chain acyl-[acyl-carrier protein] + Malonyl-[acyl-carrier protein] <=> Long-chain 3-oxoacyl-[acyl-carrier protein] + CO2 + Acyl-carrier protein (R13258, EC 2.3.1.293). Catalysed by meromycolic acid 3-oxoacyl-[acyl-carrier protein] synthase I: F6B93_13965.
5. Long-chain 3-oxoacyl-[acyl-carrier protein] => Long-chain (3R)-3-hydroxyacyl-[acyl-carrier protein]. Long-chain (3R)-3-hydroxyacyl-[acyl-carrier protein] + NADP+ <=> Long-chain 3-oxoacyl-[acyl-carrier protein] + NADPH + H+ (R13259, EC 1.1.1.-). Catalysed by meromycolic acid 3-oxoacyl-[acyl-carrier protein] reductase: F6B93_09510.
6. Long-chain (3R)-3-hydroxyacyl-[acyl-carrier protein] => Long-chain trans-2-enoyl-[acyl-carrier protein]. Long-chain (3R)-3-hydroxyacyl-[acyl-carrier protein] <=> Long-chain trans-2-enoyl-[acyl-carrier protein] + H2O (R13260, EC 4.2.1.-). Catalysed by meromycolic acid (3R)-3-hydroxyacyl-[acyl-carrier protein] dehydratase HadA: hadA (F6B93_03995); meromycolic acid (3R)-3-hydroxyacyl-[acyl-carrier protein] dehydratase HadB: hadB (F6B93_04000).
7. Long-chain trans-2-enoyl-[acyl-carrier protein] => Long-chain acyl-[acyl-carrier protein]. Long-chain acyl-[acyl-carrier protein] + NAD+ <=> Long-chain trans-2-enoyl-[acyl-carrier protein] + NADH + H+ (R13261, EC 1.3.1.118). Catalysed by meromycolic acid enoyl-[acyl-carrier protein] reductase: fabI (F6B93_09515).
8. From the product of step 2: Very-long-chain acyl-[acyl-carrier protein] + Malonyl-[acyl-carrier protein] => Very-long-chain 3-oxoacyl-[acyl-carrier protein]. Very-long-chain acyl-[acyl-carrier protein] + Malonyl-[acyl-carrier protein] <=> Very-long-chain 3-oxoacyl-[acyl-carrier protein] + CO2 + Acyl-carrier protein (R13262, EC 2.3.1.293). Catalysed by meromycolic acid 3-oxoacyl-[acyl-carrier protein] synthase I: F6B93_13965.
9. Very-long-chain 3-oxoacyl-[acyl-carrier protein] => Very-long-chain (3R)-3-hydroxyacyl-[acyl-carrier protein]. Very-long-chain (3R)-3-hydroxyacyl-[acyl-carrier protein] + NADP+ <=> Very-long-chain 3-oxoacyl-[acyl-carrier protein] + NADPH + H+ (R13263, EC 1.1.1.-). Catalysed by meromycolic acid 3-oxoacyl-[acyl-carrier protein] reductase: F6B93_09510.
10. Very-long-chain (3R)-3-hydroxyacyl-[acyl-carrier protein] => Very-long-chain trans-2-enoyl-[acyl-carrier protein]. Very-long-chain (3R)-3-hydroxyacyl-[acyl-carrier protein] <=> Very-long-chain trans-2-enoyl-[acyl-carrier protein] + H2O (R13264, EC 4.2.1.-). Catalysed by meromycolic acid (3R)-3-hydroxyacyl-[acyl-carrier protein] dehydratase HadA: hadA; meromycolic acid (3R)-3-hydroxyacyl-[acyl-carrier protein] dehydratase HadB: hadB.
11. Very-long-chain trans-2-enoyl-[acyl-carrier protein] => Very-long-chain acyl-[acyl-carrier protein]. Very-long-chain acyl-[acyl-carrier protein] + NAD+ <=> Very-long-chain trans-2-enoyl-[acyl-carrier protein] + NADH + H+ (R13265, EC 1.3.1.118). Catalysed by meromycolic acid enoyl-[acyl-carrier protein] reductase: fabI.
12. From the product of step 2: Ultra-long-chain mono-unsaturated acyl-[acyl-carrier protein] + Malonyl-[acyl-carrier protein] <=> Ultra-long-chain mono-unsaturated 3-oxo-fatty acyl-[acyl-carrier protein]. Ultra-long-chain mono-unsaturated acyl-[acyl-carrier protein] + Malonyl-[acyl-carrier protein] <=> Ultra-long-chain mono-unsaturated 3-oxo-fatty acyl-[acyl-carrier protein] + CO2 + Acyl-carrier protein (R13266, EC 2.3.1.293). Catalysed by meromycolic acid 3-oxoacyl-[acyl-carrier protein] synthase I: F6B93_13965.
13. Ultra-long-chain mono-unsaturated 3-oxo-fatty acyl-[acyl-carrier protein] <=> Ultra-long-chain mono-unsaturated (3R)-3-hydroxyacyl-[acyl-carrier protein]. Ultra-long-chain mono-unsaturated (3R)-3-hydroxyacyl-[acyl-carrier protein] + NADP+ <=> Ultra-long-chain mono-unsaturated 3-oxo-fatty acyl-[acyl-carrier protein] + NADPH + H+ (R13267, EC 1.1.1.-). Catalysed by meromycolic acid 3-oxoacyl-[acyl-carrier protein] reductase: F6B93_09510.
14. Ultra-long-chain mono-unsaturated (3R)-3-hydroxyacyl-[acyl-carrier protein] <=> Ultra-long-chain mono-unsaturated trans-2-enoyl-[acyl-carrier protein]. Ultra-long-chain mono-unsaturated (3R)-3-hydroxyacyl-[acyl-carrier protein] <=> Ultra-long-chain mono-unsaturated trans-2-enoyl-[acyl-carrier protein] + H2O (R13268, EC 4.2.1.-). Catalysed by meromycolic acid (3R)-3-hydroxyacyl-[acyl-carrier protein] dehydratase HadA: hadA; meromycolic acid (3R)-3-hydroxyacyl-[acyl-carrier protein] dehydratase HadB: hadB.
15. Ultra-long-chain mono-unsaturated trans-2-enoyl-[acyl-carrier protein] <=> Ultra-long-chain mono-unsaturated acyl-[acyl-carrier protein]. Ultra-long-chain mono-unsaturated acyl-[acyl-carrier protein] + NAD+ <=> Ultra-long-chain mono-unsaturated trans-2-enoyl-[acyl-carrier protein] + NADH + H+ (R13269, EC 1.3.1.118). Catalysed by meromycolic acid enoyl-[acyl-carrier protein] reductase: fabI.
16. From the product of step 2: Ultra-long-chain di-unsaturated acyl-[acyl-carrier protein] + Malonyl-[acyl-carrier protein] <=> Ultra-long-chain di-unsaturated 3-oxo-fatty acyl-[acyl-carrier protein]. Ultra-long-chain di-unsaturated acyl-[acyl-carrier protein] + Malonyl-[acyl-carrier protein] <=> Ultra-long-chain di-unsaturated 3-oxo-fatty acyl-[acyl-carrier protein] + CO2 + Acyl-carrier protein (R13270, EC 2.3.1.294). Catalysed by meromycolic acid 3-oxoacyl-[acyl-carrier protein] synthase II: F6B93_13970.
17. Ultra-long-chain di-unsaturated 3-oxo-fatty acyl-[acyl-carrier protein] <=> Ultra-long-chain di-unsaturated (3R)-3-hydroxyacyl-[acyl-carrier protein]. Ultra-long-chain di-unsaturated (3R)-3-hydroxyacyl-[acyl-carrier protein] + NADP+ <=> Ultra-long-chain di-unsaturated 3-oxo-fatty acyl-[acyl-carrier protein] + NADPH + H+ (R13271, EC 1.1.1.-). Catalysed by meromycolic acid 3-oxoacyl-[acyl-carrier protein] reductase: F6B93_09510.
18. Ultra-long-chain di-unsaturated (3R)-3-hydroxyacyl-[acyl-carrier protein] <=> Ultra-long-chain di-unsaturated trans-2-enoyl-[acyl-carrier protein]. Ultra-long-chain di-unsaturated (3R)-3-hydroxyacyl-[acyl-carrier protein] <=> Ultra-long-chain di-unsaturated trans-2-enoyl-[acyl-carrier protein] + H2O (R13272, EC 4.2.1.-). Catalysed by meromycolic acid (3R)-3-hydroxyacyl-[acyl-carrier protein] dehydratase HadB: hadB; meromycolic acid (3R)-3-hydroxyacyl-[acyl-carrier protein] dehydratase HadC: hadC (F6B93_04005); meromycolic acid (3R)-3-hydroxyacyl-[acyl-carrier protein] dehydratase HadD: F6B93_03380.
19. Ultra-long-chain di-unsaturated trans-2-enoyl-[acyl-carrier protein] <=> Ultra-long-chain di-unsaturated acyl-[acyl-carrier protein]. Ultra-long-chain di-unsaturated acyl-[acyl-carrier protein] + NAD+ <=> Ultra-long-chain di-unsaturated trans-2-enoyl-[acyl-carrier protein] + NADH + H+ (R13273, EC 1.3.1.118). Catalysed by meromycolic acid enoyl-[acyl-carrier protein] reductase: fabI.

Reaction sequence 4:
1. Acetyl-CoA + Oxaloacetate <=> Citrate. Citrate + CoA <=> Acetyl-CoA + H2O + Oxaloacetate (R00351, EC 2.3.3.1, 2.3.3.5). Catalysed by citrate synthase: F6B93_18765, F6B93_18775; 2-methylcitrate synthase: F6B93_17305.
2. Citrate <=> Isocitrate. Citrate <=> cis-Aconitate + H2O (R01325, EC 4.2.1.3). Catalysed by aconitate hydratase A / 2-methylisocitrate dehydratase: acnA (F6B93_09475). Then: Isocitrate <=> cis-Aconitate + H2O (R01900, EC 4.2.1.3). Catalysed by aconitate hydratase A / 2-methylisocitrate dehydratase: acnA. Alternatively: Citrate <=> Isocitrate (R01324, EC 4.2.1.3). Catalysed by aconitate hydratase A / 2-methylisocitrate dehydratase: acnA.
3. Isocitrate <=> 2-Oxoglutarate. Isocitrate + NADP+ <=> Oxalosuccinate + NADPH + H+ (R01899, EC 1.1.1.42). Catalysed by isocitrate dehydrogenase: F6B93_00895, F6B93_05105, F6B93_20520. Then: Oxalosuccinate <=> 2-Oxoglutarate + CO2 (R00268, EC 1.1.1.42). Catalysed by isocitrate dehydrogenase: F6B93_00895, F6B93_05105, F6B93_20520. Alternatively: Isocitrate + NADP+ <=> 2-Oxoglutarate + CO2 + NADPH + H+ (R00267, EC 1.1.1.42). Catalysed by isocitrate dehydrogenase: F6B93_00895, F6B93_05105, F6B93_20520.
4. 2-Oxoglutarate + Enzyme N6-(lipoyl)lysine => [Dihydrolipoyllysine-residue succinyltransferase] S-succinyldihydrolipoyllysine. 2-Oxoglutarate + Thiamin diphosphate <=> 3-Carboxy-1-hydroxypropyl-ThPP + CO2 (R00621, EC 1.2.4.2). Catalysed by multifunctional 2-oxoglutarate metabolism enzyme: F6B93_16770. Then: 3-Carboxy-1-hydroxypropyl-ThPP + Enzyme N6-(lipoyl)lysine <=> [Dihydrolipoyllysine-residue succinyltransferase] S-succinyldihydrolipoyllysine + Thiamin diphosphate (R03316, EC 1.2.4.2). Catalysed by multifunctional 2-oxoglutarate metabolism enzyme: F6B93_16770. Alternatively: 2-Oxoglutarate + Enzyme N6-(lipoyl)lysine <=> [Dihydrolipoyllysine-residue succinyltransferase] S-succinyldihydrolipoyllysine + CO2 (R01700, EC 1.2.4.2). Catalysed by multifunctional 2-oxoglutarate metabolism enzyme: F6B93_16770.
5. [Dihydrolipoyllysine-residue succinyltransferase] S-succinyldihydrolipoyllysine => Succinyl-CoA + Enzyme N6-(dihydrolipoyl)lysine. Succinyl-CoA + Enzyme N6-(dihydrolipoyl)lysine <=> CoA + [Dihydrolipoyllysine-residue succinyltransferase] S-succinyldihydrolipoyllysine (R02570, EC 2.3.1.61). Catalysed by multifunctional 2-oxoglutarate metabolism enzyme: F6B93_16770.
6. Enzyme N6-(dihydrolipoyl)lysine <=> Enzyme N6-(lipoyl)lysine. Enzyme N6-(dihydrolipoyl)lysine + NAD+ <=> Enzyme N6-(lipoyl)lysine + NADH + H+ (R07618, EC 1.8.1.4). Catalysed by dihydrolipoyl dehydrogenase: lpdA (F6B93_03155).
* Alternative to steps 4-5: 2-Oxoglutarate <=> Succinyl-CoA. 2 Reduced ferredoxin + Succinyl-CoA + CO2 + 2 H+ <=> 2 Oxidized ferredoxin + 2-Oxoglutarate + CoA (R01197, EC 1.2.7.11, 1.2.7.3). Catalysed by 2-oxoglutarate/2-oxoacid ferredoxin oxidoreductase subunit alpha: F6B93_12440, F6B93_15510; 2-oxoglutarate/2-oxoacid ferredoxin oxidoreductase subunit beta: F6B93_12435, F6B93_15505; 2-oxoglutarate ferredoxin oxidoreductase subunit delta: F6B93_12445; 2-oxoglutarate ferredoxin oxidoreductase subunit gamma: F6B93_12450.
7. Succinyl-CoA <=> Succinate. ATP + Succinate + CoA <=> ADP + Orthophosphate + Succinyl-CoA (R00405, EC 6.2.1.5). Catalysed by succinyl-CoA synthetase alpha subunit: sucD (F6B93_18335); succinyl-CoA synthetase beta subunit: sucC (F6B93_18340).
8. Succinate <=> Fumarate. Quinone + Succinate <=> Hydroquinone + Fumarate (R02164, EC 1.3.5.1). Catalysed by succinate dehydrogenase flavoprotein subunit: F6B93_01945, F6B93_05185; succinate dehydrogenase iron-sulfur subunit: F6B93_01940, sdhB (F6B93_05180); succinate dehydrogenase cytochrome b subunit: sdhC (F6B93_05195); succinate dehydrogenase membrane anchor subunit: F6B93_05190.
9. Fumarate <=> (S)-Malate. (S)-Malate <=> Fumarate + H2O (R01082, EC 4.2.1.2). Catalysed by fumarate hydratase, class II: F6B93_17460.
10. (S)-Malate <=> Oxaloacetate. (S)-Malate + NAD+ <=> Oxaloacetate + NADH + H+ (R00342, EC 1.1.1.37). Catalysed by malate dehydrogenase: F6B93_16785. Alternatively: (S)-Malate + Quinone <=> Oxaloacetate + Hydroquinone (R00361, EC 1.1.5.4). Catalysed by malate dehydrogenase (quinone): mqo (F6B93_07605).

Reaction sequence 5:
1. 5-Phospho-alpha-D-ribose 1-diphosphate + L-Glutamine <=> 5-Phosphoribosylamine. 5-Phosphoribosylamine + Diphosphate + L-Glutamate <=> L-Glutamine + 5-Phospho-alpha-D-ribose 1-diphosphate + H2O (R01072, EC 2.4.2.14). Catalysed by amidophosphoribosyltransferase: F6B93_19590.
2. 5-Phosphoribosylamine <=> 5'-Phosphoribosylglycinamide. ATP + 5-Phosphoribosylamine + Glycine <=> ADP + Orthophosphate + 5'-Phosphoribosylglycinamide (R04144, EC 6.3.4.13). Catalysed by phosphoribosylamine---glycine ligase: purD (F6B93_19880).
3. 5'-Phosphoribosylglycinamide <=> 5'-Phosphoribosyl-N-formylglycinamide. 10-Formyltetrahydrofolate + 5'-Phosphoribosylglycinamide <=> Tetrahydrofolate + 5'-Phosphoribosyl-N-formylglycinamide (R04325, EC 2.1.2.2). Catalysed by phosphoribosylglycinamide formyltransferase 1: F6B93_18315. Alternatively: Formate + ATP + 5'-Phosphoribosylglycinamide <=> ADP + Orthophosphate + 5'-Phosphoribosyl-N-formylglycinamide (R06974, EC 6.3.1.21). Catalysed by phosphoribosylglycinamide formyltransferase 2: purT (F6B93_02730).

The pathway described above: Metabolic pathways - Mycobacterium spongiae
KEGG pathway mspg01100
Class: Pathway map
